blankName (QuantitativeBiology/ai-hackathon-humangem): Heparan sulfate degradation
Organism: Homo sapiens
30 reactions and 13 genes.

1. MAR07225, EC 3.2.1.166
   H2O + heparan sulfate proteoglycan → [protein]-L-serine + heparan sulfate, free chain  (lysosome)
   Genes: HPSE2 or HPSE

2. MAR07226, EC 3.1.6.14
   H2O + heparan sulfate, free chain → H+ + heparan sulfate, degradation product 1 + sulfate  (lysosome)
   Genes: GNS

3. MAR07227, EC 3.10.1.1
   H2O + heparan sulfate, degradation product 1 → H+ + heparan sulfate, degradation product 2 + sulfate  (lysosome)
   Genes: SGSH

4. MAR07228, EC 2.3.1.78
   acetyl-CoA [cytosol] + heparan sulfate, degradation product 2 [lysosome] → CoA [cytosol] + H+ [lysosome] + heparan sulfate, degradation product 3 [lysosome]
   Genes: HGSNAT

5. MAR07229, EC 3.2.1.50
   H2O + heparan sulfate, degradation product 3 → heparan sulfate, degradation product 4 + N-acetylglucosamine  (lysosome)
   Genes: NAGLU

6. MAR07230, EC 3.2.1.76
   H2O + heparan sulfate, degradation product 4 → heparan sulfate, degradation product 5 + L-iduronic acid  (lysosome)
   Genes: IDUA

7. MAR07231, EC 3.1.6.14
   H2O + heparan sulfate, degradation product 5 → H+ + heparan sulfate, degradation product 6 + sulfate  (lysosome)
   Genes: GNS

8. MAR07232, EC 3.10.1.1
   H2O + heparan sulfate, degradation product 6 → H+ + heparan sulfate, degradation product 7 + sulfate  (lysosome)
   Genes: SGSH

9. MAR07233, EC 2.3.1.78
   acetyl-CoA [cytosol] + heparan sulfate, degradation product 7 [lysosome] → CoA [cytosol] + H+ [lysosome] + heparan sulfate, degradation product 8 [lysosome]
   Genes: HGSNAT

10. MAR07234, EC 3.2.1.50
   H2O + heparan sulfate, degradation product 8 → heparan sulfate, degradation product 9 + N-acetylglucosamine  (lysosome)
   Genes: NAGLU

11. MAR07235, EC 3.2.1.31
   H2O + heparan sulfate, degradation product 9 → glucuronate + heparan sulfate, degradation product 10  (lysosome)
   Genes: KL or GUSB

12. MAR07236
   H2O + heparan sulfate, degradation product 10 → H+ + heparan sulfate, degradation product 11 + sulfate  (lysosome)

13. MAR07237, EC 3.1.6.14
   H2O + heparan sulfate, degradation product 11 → H+ + heparan sulfate, degradation product 12 + sulfate  (lysosome)
   Genes: GNS

14. MAR07238, EC 3.10.1.1
   H2O + heparan sulfate, degradation product 12 → H+ + heparan sulfate, degradation product 13 + sulfate  (lysosome)
   Genes: SGSH

15. MAR07239, EC 2.3.1.78
   acetyl-CoA [cytosol] + heparan sulfate, degradation product 13 [lysosome] → CoA [cytosol] + H+ [lysosome] + heparan sulfate, degradation product 14 [lysosome]
   Genes: HGSNAT

16. MAR07240, EC 3.2.1.50
   H2O + heparan sulfate, degradation product 14 → heparan sulfate, degradation product 15 + N-acetylglucosamine  (lysosome)
   Genes: NAGLU

17. MAR07241, EC 3.1.6.13
   H2O + heparan sulfate, degradation product 15 → H+ + heparan sulfate, degradation product 16 + sulfate  (lysosome)
   Genes: IDS

18. MAR07242, EC 3.2.1.76
   H2O + heparan sulfate, degradation product 16 → heparan sulfate, degradation product 17 + L-iduronic acid  (lysosome)
   Genes: IDUA

19. MAR07243
   H2O + heparan sulfate, degradation product 17 → H+ + heparan sulfate, degradation product 18 + sulfate  (lysosome)

20. MAR07244, EC 3.10.1.1
   H2O + heparan sulfate, degradation product 18 → H+ + heparan sulfate, degradation product 19 + sulfate  (lysosome)
   Genes: SGSH

21. MAR07245, EC 2.3.1.78
   acetyl-CoA [cytosol] + heparan sulfate, degradation product 19 [lysosome] → CoA [cytosol] + H+ [lysosome] + heparan sulfate, degradation product 20 [lysosome]
   Genes: HGSNAT

22. MAR07246, EC 3.2.1.50
   H2O + heparan sulfate, degradation product 20 → heparan sulfate, degradation product 21 + N-acetylglucosamine  (lysosome)
   Genes: NAGLU

23. MAR07247, EC 3.1.6.13
   H2O + heparan sulfate, degradation product 21 → H+ + heparan sulfate, degradation product 22 + sulfate  (lysosome)
   Genes: IDS

24. MAR07248, EC 3.2.1.76
   H2O + heparan sulfate, degradation product 22 → heparan sulfate, degradation product 23 + L-iduronic acid  (lysosome)
   Genes: IDUA

25. MAR07249
   H2O + heparan sulfate, degradation product 23 → H+ + heparan sulfate, degradation product 24 + sulfate  (lysosome)

26. MAR07250, EC 3.2.1.50
   H2O + heparan sulfate, degradation product 24 → heparan sulfate, degradation product 25 + N-acetylglucosamine  (lysosome)
   Genes: NAGLU

27. MAR07251
   3 H2O + heparan sulfate, degradation product 25 → D-xylose + 2 galactose + glucuronate  (lysosome)

28. MAR07571, EC 3.2.1.31
   H2O + hyaluronate → glucuronate + hyaluronan degradation product 1  (lysosome)
   Genes: KL or GUSB

29. MAR07572, EC 3.2.1.52
   H2O + hyaluronan degradation product 1 → hyaluronan biosynthesis, precursor 1 + N-acetylglucosamine  (lysosome)
   Genes: HEXB or HEXD or HEXA

30. MAR07573
   2 H2O + hyaluronan biosynthesis, precursor 1 → glucuronate + N-acetylglucosamine  (lysosome)
   Genes: GUSB